One subsystem of BPE_RA11 (Devlin-Moyer/macaw), a genome-scale metabolic model of an organism or community that the file does not name: 4 reactions and 16 genes.

- ATP + CoA + propanoate → AMP + diphosphate + propanoyl-CoA in the system. propanoate:CoA ligase (AMP-forming);propionate-CoA ligase;propionyl-CoA synthetase (EC 6.2.1.17), encoded by BP2409.
- 2-oxobutanoate + H+ + pyruvate → (S)-2-aceto-2-hydroxybutanoate + CO2 in the system. pyruvate:2-oxobutanoate acetaldehydetransferase (decarboxylating);acetohydroxybutanoate synthase;(S)-2-aceto-2-hydroxybutanoate synthase (EC 2.2.1.6), encoded by BP0467 or BP0773 or BP0784 or BP0789 or BP0790 or BP0860 or BP1538 or BP1860 or BP3453.
- 2-oxoglutarate + L-isoleucine ⇌ (S)-3-methyl-2-oxopentanoate + L-glutamate in the system. L-isoleucine:2-oxoglutarate aminotransferase;isoleucine transaminase;branched-chain-amino-acid aminotransferase (EC 2.6.1.42), encoded by BP0103 or BP0769 or BP3398 or BP3571.
- (R)-2,3-dihydroxy-3-methylpentanoate → (S)-3-methyl-2-oxopentanoate + H2O in the system. dihydroxy-acid dehydratase;2,3-dihydroxy-3-methylvalerate hydro-lyase;(R)-2,3-dihydroxy-3-methylpentanoate dehydratase (EC 4.2.1.9), encoded by BP0289 or BP3043.

Subsystem: L-isoleucine biosynthesis IV